AGORA2 Escherichia coli KTE66: Aminosugar metabolism
Organism: Escherichia coli KTE66
19 reactions and 32 genes.

reaction | equation | compartment | EC | gene rule | PMID
UDPglucosamine 4-epimerase | UDP-glucosamine <=> UDP-galactosamine | cytosol | - | WP_001265443.1 or A1U5_RS18090 | -
Hexokinase (D-Glucosamine:ATP) | ATP + D-Glucosamine => ADP + D-Glucosamine 6-phosphate + H+ | cytosol | 2.7.1.1, 2.7.1.8 | WP_001208138.1 or A1U5_RS11110 | -
Glucosamine-6-Phosphate Deaminase | D-Glucosamine 6-phosphate + H2O => D-Fructose 6-phosphate + Ammonium | cytosol | 3.5.99.6 | WP_001558811.1 or WP_001559986.1 or A1U5_RS18475 | -
Glutamine-Fructose-6-Phosphate Transaminase | D-Fructose 6-phosphate + L-glutamine => D-Glucosamine 6-phosphate + L-glutamate | cytosol | 2.6.1.16 | 1182673.3.4541.peg | -
Phosphoacetylglucosamine Mutase | N-acetyl-D-glucosamine 6-phosphate(2-) <=> N-Acetyl-D-glucosamine 1-phosphate | cytosol | 5.4.2.3 | WP_000816471.1 or A1U5_RS22020 or WP_001560031.1 | -
UDP-N-Acetylglucosamine Diphosphorylase | N-Acetyl-D-glucosamine 1-phosphate + H+ + UTP => Diphosphate + UDP-N-acetyl-alpha-D-glucosamine(2-) | cytosol | 2.7.7.23 | 1182673.3.4542_5_4.peg | -
UDP-N-acetylglucosamine 2-epimerase | UDP-N-acetyl-alpha-D-glucosamine(2-) <=> UDP-N-acetyl-D-mannosamine | cytosol | 5.1.3.14 | A1U5_RS01840 or WP_032140760.1 or A1U5_RS11730 or WP_001306792.1 | -
UDP-N-acetyl-D-mannosamine oxidoreductase | H2O + 2 NAD+ + UDP-N-acetyl-D-mannosamine => 3 H+ + 2 NADH + UDP-N-acetyl-D-mannosaminouronate | cytosol | 1.1.1.336 | WP_001560184.1 or A1U5_RS01835 | -
UDP-N-acetyl-D-glucosamine 2-epimerase (Hydrolysis) | H2O + UDP-N-acetyl-alpha-D-glucosamine(2-) <=> N-acetyl-D-mannosamine + H+ + UDP | cytosol | 3.2.1.183, 5.1.3.14, 5.1.3.7 | A1U5_RS01840 or WP_032140760.1 or A1U5_RS11730 or WP_001306792.1 | -
N-acetylneuraminate synthase | N-acetyl-D-mannosamine + H2O + Phosphoenolpyruvate => N-acetylneuraminate + phosphate | cytosol | 2.5.1.56, 4.1.3.19 | WP_001559777.1 | -
N-Acetylneuraminate lyase | N-acetylneuraminate => N-acetyl-D-mannosamine + Pyruvate | cytosol | 4.1.3.3 | (A1U5_RS04635 or WP_000224714.1) or (WP_000224714.1 or A1U5_RS04635) | -
N-Acetyl-D-Mannosamine Kinase | N-acetyl-D-mannosamine + ATP => N-acetyl-D-mannosamine 6-phosphate(2-) + ADP + H+ | cytosol | 2.7.1.60 | A1U5_RS04650 or WP_001559999.1 | -
N-Acetylneuraminate 9-Phosphate Pyruvate-Lyase (Pyruvate-Phosphorylating) | N-acetyl-D-mannosamine 6-phosphate(2-) + H2O + Phosphoenolpyruvate => N-Acetylneuraminate 9-phosphate + phosphate | cytosol | 2.5.1.57 | WP_001559777.1 | -
N-acetylmannosamine 6-phosphate epimerase | N-acetyl-D-mannosamine 6-phosphate(2-) <=> N-acetyl-D-glucosamine 6-phosphate(2-) | cytosol | 5.1.3.9 | A1U5_RS04645 | -
N-Acetylglucosamine-6-Phosphate Deacetylase | N-acetyl-D-glucosamine 6-phosphate(2-) + H2O => Acetate + D-Glucosamine 6-phosphate | cytosol | 3.5.1.25 | WP_001558810.1 or WP_001559984.1 or A1U5_RS18480 | -
N-Acetyl-D-mannosamine 6-phosphate hydrolase | N-acetyl-D-mannosamine + phosphate <=> N-acetyl-D-mannosamine 6-phosphate(2-) + H2O | cytosol | - | WP_001307855.1 | -
UDP-N-Acetylglucosamine 4-Epimerase | UDP-N-acetyl-alpha-D-glucosamine(2-) <=> UDP-N-acetyl-D-galactosamine(2-) | cytosol | 5.1.3.7 | A1U5_RS18090 or (WP_001265443.1 or A1U5_RS18090) | -
UDP-N-acetylglucosamine acyltransferase | (R)-3-Hydroxytetradecanoyl-[acyl-carrier protein] + UDP-N-acetyl-alpha-D-glucosamine(2-) <=> acyl carrier protein + UDP-3-O-(3-hydroxytetradecanoyl)-N-acetylglucosamine | cytosol | 2.3.1.129 | A1U5_RS21010 or WP_000565966.1 | -
UDP-N-acetylglucosamine 1-carboxyvinyltransferase (EC 2.5.1.7) | Phosphoenolpyruvate + UDP-N-acetyl-alpha-D-glucosamine(2-) <=> phosphate + UDP-N-acetyl-3-O-(1-carboxyvinyl)-D-glucosamine | cytosol | 2.5.1.7 | WP_000357259.1 or A1U5_RS04785 | -

Genes: WP_000816471.1, A1U5_RS22020, WP_001560031.1, WP_001559777.1, A1U5_RS04635, WP_000224714.1, WP_001558810.1, WP_001559984.1, A1U5_RS18480, A1U5_RS04645, A1U5_RS04650, WP_001559999.1, WP_001307855.1, WP_001265443.1, A1U5_RS18090, WP_001558811.1, WP_001559986.1, A1U5_RS18475, 1182673.3.4541.peg, WP_001208138.1, A1U5_RS11110, WP_001560184.1, A1U5_RS01835, A1U5_RS01840, WP_032140760.1, A1U5_RS11730, WP_001306792.1, A1U5_RS21010, WP_000565966.1, WP_000357259.1, A1U5_RS04785, 1182673.3.4542_5_4.peg